One subsystem of Genome-scale model of Yarrowia lipolytica W29 (Ampholyt/ppa-yli-comparison), a genome-scale metabolic model of Yarrowia lipolytica: 13 reactions and 73 genes.

- H2O_H2O + diphosphate_H4O7P2 -> H+_p+1 + 2 phosphate_H3O4P in the cytosol. inorganic diphosphatase (EC 3.6.1.1), encoded by COBRAProtein443 or COBRAProtein444.
- 4 H+_p+1 [cytosol] + phosphate_H3O4P [mitochondria] + ADP_C10H15N5O10P2 [mitochondria] -> H2O_H2O [mitochondria] + 3 H+_p+1 [mitochondria] + ATP_C10H16N5O13P3 [mitochondria]. ATP synthase (EC 3.6.3.14), encoded by (COBRAProtein192 and COBRAProtein193 and COBRAProtein194 and COBRAProtein205 and COBRAProtein204 and COBRAProtein202 and COBRAProtein200 and COBRAProtein199 and COBRAProtein196 and COBRAProtein206 and COBRAProtein195 and COBRAProtein201 and COBRAProtein207 and COBRAProtein203) or COBRAProtein198 or COBRAProtein197.
- H2O_H2O + diphosphate_H4O7P2 -> H+_p+1 + 2 phosphate_H3O4P in the mitochondria. inorganic diphosphatase (EC 3.6.1.1), encoded by COBRAProtein443 or COBRAProtein444.
- 4 ferrocytochrome c [mitochondria] + 2 H+_p+1 [mitochondria] + oxygen_O2 [mitochondria] -> 4 ferricytochrome c [mitochondria] + 2 H+_p+1 [cytosol] + 2 H2O_H2O [mitochondria]. ferrocytochrome-c:oxygen oxidoreductase (EC 1.9.3.1), encoded by COBRAProtein315 and COBRAProtein314 and COBRAProtein313 and COBRAProtein323 and COBRAProtein319 and COBRAProtein320 and COBRAProtein316 and COBRAProtein318 and COBRAProtein322 and COBRAProtein317 and COBRAProtein2 and COBRAProtein321.
- H+_p+1 [cytosol] + NADH_C21H29N7O14P2 [cytosol] + ubiquinone-6_C39H58O4 [mitochondria] -> NAD_C21H27N7O14P2 [cytosol] + ubiquinol-6_C39H60O4 [mitochondria]. NADH dehydrogenase, cytosolic/mitochondrial (EC 1.6.5.9), encoded by COBRAProtein508 and COBRAProtein509 and COBRAProtein510 and COBRAProtein511 and COBRAProtein512 and COBRAProtein513 and COBRAProtein514 and COBRAProtein515 and COBRAProtein516 and COBRAProtein77 and COBRAProtein517 and COBRAProtein518 and COBRAProtein520 and COBRAProtein521 and COBRAProtein522 and COBRAProtein523 and COBRAProtein524 and COBRAProtein525 and COBRAProtein526 and COBRAProtein528 and COBRAProtein529 and COBRAProtein530 and COBRAProtein531 and COBRAProtein532 and COBRAProtein533 and COBRAProtein534 and COBRAProtein508 and COBRAProtein509 and COBRAProtein510 and COBRAProtein511 and COBRAProtein512 and COBRAProtein513 and COBRAProtein514 and COBRAProtein515 and COBRAProtein516 and COBRAProtein77 and COBRAProtein517 and COBRAProtein518 and COBRAProtein519 and COBRAProtein520 and COBRAProtein521 and COBRAProtein522 and COBRAProtein523 and COBRAProtein524 and COBRAProtein525 and COBRAProtein526 and COBRAProtein527.
- H+_p+1 [cytosol] + NADH_C21H29N7O14P2 [cytosol] + ubiquinone-6_C39H58O4 [mitochondria] -> NAD_C21H27N7O14P2 [cytosol] + ubiquinol-6_C39H60O4 [mitochondria]. NADH:ubiquinone oxidoreductase, encoded by COBRAProtein508 and COBRAProtein509 and COBRAProtein510 and COBRAProtein511 and COBRAProtein512 and COBRAProtein513 and COBRAProtein514 and COBRAProtein515 and COBRAProtein516 and COBRAProtein77 and COBRAProtein517 and COBRAProtein518 and COBRAProtein520 and COBRAProtein521 and COBRAProtein522 and COBRAProtein523 and COBRAProtein524 and COBRAProtein525 and COBRAProtein526 and COBRAProtein528 and COBRAProtein529 and COBRAProtein530 and COBRAProtein531 and COBRAProtein532 and COBRAProtein533 and COBRAProtein534 and COBRAProtein508 and COBRAProtein509 and COBRAProtein510 and COBRAProtein511 and COBRAProtein512 and COBRAProtein513 and COBRAProtein514 and COBRAProtein515 and COBRAProtein516 and COBRAProtein77 and COBRAProtein517 and COBRAProtein518 and COBRAProtein519 and COBRAProtein520 and COBRAProtein521 and COBRAProtein522 and COBRAProtein523 and COBRAProtein524 and COBRAProtein525 and COBRAProtein526 and COBRAProtein527.
- 2 ferricytochrome c [mitochondria] + 1.5 H+_p+1 [mitochondria] + ubiquinol-6_C39H60O4 [mitochondria] -> 2 ferrocytochrome c [mitochondria] + 1.5 H+_p+1 [cytosol] + ubiquinone-6_C39H58O4 [mitochondria]. ferrocytochrome-c:oxygen oxidoreductase (EC 1.10.2.2), encoded by COBRAProtein324 and COBRAProtein326 and COBRAProtein330 and COBRAProtein325 and COBRAProtein333 and COBRAProtein328 and COBRAProtein329 and COBRAProtein331 and COBRAProtein327 and COBRAProtein332 and COBRAProtein2.
- 2 ferrocytochrome c + hydrogen peroxide_H2O2 -> 2 ferricytochrome c + 2 H2O_H2O in the mitochondria. ferrocytochrome-c:hydrogen-peroxide oxidoreductase (EC 1.11.1.5), encoded by COBRAProtein2 and COBRAProtein312.
- 4 ferrocytochrome c + oxygen_O2 -> 4 ferricytochrome c + 2 H2O_H2O in the mitochondria. Ferrocytochrome-c:oxygen oxidoreductase, encoded by COBRAProtein1048 and cox1-i7 and cox1-i5.
- H+_p+1 + NADH_C21H29N7O14P2 + ubiquinone-6_C39H58O4 -> NAD_C21H27N7O14P2 + ubiquinol-6_C39H60O4 in the mitochondria. NADH:ubiquinone oxidoreductase (EC 1.6.5.9), encoded by COBRAProtein527. Closed in the default model.
- 5 H+_p+1 [mitochondria] + NADH_C21H29N7O14P2 [mitochondria] + ubiquinone-6_C39H58O4 [mitochondria] -> 4 H+_p+1 [cytosol] + NAD_C21H27N7O14P2 [mitochondria] + ubiquinol-6_C39H60O4 [mitochondria]. NADH dehydrogenase (complex I) (EC 1.6.5.3), no gene assigned.
- H+_p+1 + NADH_C21H29N7O14P2 + ubiquinone-6_C39H58O4 -> NAD_C21H27N7O14P2 + ubiquinol-6_C39H60O4 in the mitochondria. NADH:ubiquinone oxidoreductase, encoded by COBRAProtein508 and COBRAProtein509 and COBRAProtein510 and COBRAProtein511 and COBRAProtein512 and COBRAProtein513 and COBRAProtein514 and COBRAProtein515 and COBRAProtein516 and COBRAProtein77 and COBRAProtein517 and COBRAProtein518 and COBRAProtein520 and COBRAProtein521 and COBRAProtein522 and COBRAProtein523 and COBRAProtein524 and COBRAProtein525 and COBRAProtein526 and COBRAProtein528 and COBRAProtein529 and COBRAProtein530 and COBRAProtein531 and COBRAProtein532 and COBRAProtein533 and COBRAProtein534 and COBRAProtein508 and COBRAProtein509 and COBRAProtein510 and COBRAProtein511 and COBRAProtein512 and COBRAProtein513 and COBRAProtein514 and COBRAProtein515 and COBRAProtein516 and COBRAProtein77 and COBRAProtein517 and COBRAProtein518 and COBRAProtein519 and COBRAProtein520 and COBRAProtein521 and COBRAProtein522 and COBRAProtein523 and COBRAProtein524 and COBRAProtein525 and COBRAProtein526 and COBRAProtein527.
- ubiquinone-6_C39H58O4 + FADH2_C27H35N9O15P2 -> ubiquinol-6_C39H60O4 + FAD_C27H33N9O15P2 in the mitochondria. FAD:ubiquinone oxidoreductase (EC 1.3.8.6), encoded by COBRAProtein984.

Subsystem: Oxidative phosphorylation